AGORA2 Escherichia coli O104 H4 str 11 02913: Glutathione metabolism
Organism: Escherichia coli O104 H4 str 11 02913
12 reactions and 24 genes.

1. Alanyl Aminopeptidase (Cys-Gly), EC 3.4.11.1, 3.4.11.2, 3.4.11.23, 3.4.13.-, 3.4.13.18
   L-cysteinylglycine + Water -> L-cysteine + Glycine  (cytosol)
   Genes: (BAE57_RS12960 or WP_001018194.1) or BAE57_RS11265 or BAE57_RS26085 or BAE57_RS17220 or BAE57_RS13445 or BAE57_RS16680 or (WP_000133582.1 or BAE57_RS26755) or (BAE57_RS11730 or BAE57_RS16680)

2. Gamma-Glutamylcysteine Synthetase, EC 6.3.2.2
   ATP + L-cysteine + L-glutamate -> ADP + gamma-L-Glutamyl-L-cysteine + proton + hydrogenphosphate  (cytosol)
   Genes: WP_001130707.1 or BAE57_RS27490 or WP_000611800.1

3. Glutathione Synthetase, EC 6.3.2.3
   ATP + gamma-L-Glutamyl-L-cysteine + Glycine -> ADP + Reduced glutathione + proton + hydrogenphosphate  (cytosol)
   Genes: BAE57_RS03105 or WP_000593273.1

4. Glutathione: 15-HPETE oxidoreductase
   15(S)-HPETE(1-) + 2 Reduced glutathione <-> Oxidized glutathione + Water + (15S)-15-Hydroxy-5,8,11-cis-13-trans-eicosatetraenoate  (cytosol)
   Genes: BAE57_RS21685 or WP_001154183.1

5. glutathione disulfide reductase, EC 1.8.1.7
   2 Reduced glutathione + Nicotinamide adenine dinucleotide phosphate <-> Oxidized glutathione + proton + Nicotinamide adenine dinucleotide phosphate - reduced  (cytosol)
   Genes: BAE57_RS06495 or WP_000160808.1

6. Glutathione Peroxidase, EC 1.11.1.9
   2 Reduced glutathione + Hydrogen peroxide -> Oxidized glutathione + 2 Water  (cytosol)
   Genes: (BAE57_RS21685 or WP_001154183.1) or (WP_001154183.1 or BAE57_RS21685)

7. Glutathione:poly(4-glutamyl-cysteinyl)glycine 4-glutamylcysteinyltransferase
   (gamma-Glutamylcysteine)n-glycine + Reduced glutathione <-> [Glu(-Cys)]n+1-Gly + Glycine  (cytosol)
   Genes: WP_000595090.1

8. 5-Oxoproline Amidohydrolase (ATP-Hydrolysing) (Ir), EC 3.5.2.9
   5-oxoprolinate + ATP + 2 Water -> ADP + L-glutamate + proton + hydrogenphosphate  (cytosol)
   Genes: BAE57_RS03050 or WP_000105559.1

9. (5-Glutamyl)-peptide:amino-acid 5-glutamyltransferase, EC 2.3.2.2
   L-3-Cyanoalanine + L-glutamate + proton <-> gamma-Glutamyl-beta-cyanoalanine + Water  (cytosol)
   Genes: BAE57_RS06075

10. (5-Glutamyl)-peptide:amino-acid 5-glutamyltransferase, EC 2.3.2.2
   L-3-Cyanoalanine + L-glutamate + 2 proton -> gamma-Glutamyl-3-aminopropiononitrile + Carbon dioxide + Water  (cytosol)
   Genes: BAE57_RS06075

11. Gamma-glutamyltransferase, EC 2.3.2.2
   L-cysteinylglycine + L-glutamate -> Reduced glutathione + Water  (cytosol)
   Genes: BAE57_RS06075

12. trypanothione:hydroperoxide oxidoreductase
   N1,N8-Bis(glutathionyl)spermidine + Hydroperoxide <-> Water + ROH + Trypanothione disulfide  (cytosol)
   Genes: WP_001068682.1

Genes: BAE57_RS06075, BAE57_RS12960, WP_001018194.1, BAE57_RS11265, BAE57_RS26085, BAE57_RS17220, BAE57_RS13445, BAE57_RS16680, WP_000133582.1, BAE57_RS26755, BAE57_RS11730, WP_001130707.1, BAE57_RS27490, WP_000611800.1, BAE57_RS21685, WP_001154183.1, BAE57_RS06495, WP_000160808.1, BAE57_RS03105, WP_000593273.1, BAE57_RS03050, WP_000105559.1, WP_000595090.1, WP_001068682.1